Model Exported from COBRA Toolbox (saranicolesousa/Project): Carbohydrate Metabolism
Organism: Lactiplantibacillus plantarum WCFS1
8 reactions and 8 genes.
The model file names no subsystems; reactions are grouped by the subsystem or pathway that their identifiers have in BiGG, VMH, KEGG or MetaCyc, so a group may be only a fragment of its pathway.

reaction | equation | compartment | EC | gene rule | PMID
storagemobilisation of glycogen | glycogen [extra_organism] <=> glycogen [cytosol] | several | - | - | -
mannitol transport in via proton symport | H [extra_organism] + D Mannitol [extra_organism] <=> H [cytosol] + D Mannitol [cytosol] | several | - | - | -
undecaprenol kinase | ATP + Undecaprenol => ADP + H + Undecaprenyl phosphate | cytosol | - | COBRAProtein375 [lp_3407] | -
D glucose transport inout via proton symporter | D Glucose [extra_organism] + H [extra_organism] <=> D Glucose [cytosol] + H [cytosol] | several | - | - | -
dTDP 4 dehydrorhamnose reductase | dTDP 4 dehydro 6 deoxy L mannose + H + Nicotinamide adenine dinucleotide phosphate reduced <=> dTDP 6 deoxy L mannose + NADP+ | cytosol | 1.1.1.133 | COBRAProtein473 [lp_1190] | -
mannitol 1 phosphatase | H2O + D Mannitol 1 phosphate => D Mannitol + Phosphate | cytosol | - | - | -
acetolactate decarboxylase | S 2 Acetolactate + H => R Acetoin + CO2 | cytosol | 4.1.1.5 | COBRAProtein716 [lp_2030] | -
lactate racemase | L Lactate <=> D Lactate | cytosol | 5.1.2.1 | COBRAProtein725 [lp_0105] and COBRAProtein724 [lp_0104] and COBRAProtein727 [lp_0107] and COBRAProtein726 [lp_0106] and COBRAProtein728 [lp_0109] | -